Vitamin B6 metabolism in Lactobacillus gigeriorum DSM 23908 = CRBIP 24.85
Subsystem of Lactobacillus gigeriorum DSM 23908 = CRBIP 24.85 (Tjmoutinho/Lactobacillus), a genome-scale metabolic model of Lactobacillus gigeriorum DSM 23908 = CRBIP 24.85. It holds 5 reactions and 2 genes.
The model file names no subsystems; reactions are grouped by the subsystem or pathway that their identifiers have in BiGG, VMH, KEGG or MetaCyc, so a group may be only a fragment of its pathway.

- H2O + NAD + D-Erythrose4-phosphate => NADH + 2 H+ + 4-Phosphoerythronate in the cytosol. D-erythrose 4-phosphate:NAD+ oxidoreductase (EC 1.2.1.72), encoded by 1423751_._3_._peg_._123.
- ATP + Pyridoxal <=> ADP + Pyridoxal phosphate + H+ in the cytosol. ATP:pyridoxal 5'-phosphotransferase (EC 2.7.1.35), encoded by 1423751_._3_._peg_._1585.
- ATP + Pyridoxol <=> ADP + H+ + Pyridoxine phosphate in the cytosol. ATP:pyridoxine 5'-phosphotransferase (EC 2.7.1.-, 2.7.1.35), encoded by 1423751_._3_._peg_._1585.
- ATP + PM <=> ADP + H+ + Pyridoxamine phosphate in the cytosol. ATP:pyridoxal 5'-phosphotransferase (EC 2.7.1.35), encoded by 1423751_._3_._peg_._1585.
- L-Glutamine + Glyceraldehyde3-phosphate + D-Ribulose5-phosphate => 3 H2O + Phosphate + Pyridoxal phosphate + L-Glutamate + H+ in the cytosol. Pyridoxal 5-phosphate synthase, no gene assigned.